Nucleotide metabolism - Enterococcus montenegrensis
KEGG pathway ems01232
Organism: Enterococcus montenegrensis (Prokaryotes > Bacteria > Bacilli > Enterococcus)
The steps and any description are KEGG's general ones. This genome's genes are matched to them by orthology.
Only part of this genome's gene assignments is listed here.
Class: Pathway map

## Deoxyribonucleotide biosynthesis, ADP/GDP/CDP/UDP => dATP/dGTP/dCTP/dUTP (module M00053, complete in this genome)
1. ADP => dADP. dADP + Thioredoxin disulfide + H2O <=> Thioredoxin + ADP (R02017, EC 1.17.4.1). Catalysed by ribonucleoside-diphosphate reductase alpha chain: nrdE (P3T75_03190); ribonucleoside-diphosphate reductase beta chain: nrdF (P3T75_03185).
2. dADP <=> dATP. ATP + dADP <=> ADP + dATP (R01137, EC 2.7.4.6). Catalysed by nucleoside-diphosphate kinase: ndk (P3T75_08750).
3. New starting compound: GDP => dGDP. dGDP + Thioredoxin disulfide + H2O <=> GDP + Thioredoxin (R02019, EC 1.17.4.1). Catalysed by ribonucleoside-diphosphate reductase alpha chain: nrdE; ribonucleoside-diphosphate reductase beta chain: nrdF.
4. dGDP <=> dGTP. ATP + dGDP <=> ADP + dGTP (R01857, EC 2.7.4.6). Catalysed by nucleoside-diphosphate kinase: ndk.
5. New starting compound: CDP => dCDP. dCDP + Thioredoxin disulfide + H2O <=> Thioredoxin + CDP (R02024, EC 1.17.4.1). Catalysed by ribonucleoside-diphosphate reductase alpha chain: nrdE; ribonucleoside-diphosphate reductase beta chain: nrdF.
6. dCDP <=> dCTP. ATP + dCDP <=> ADP + dCTP (R02326, EC 2.7.4.6). Catalysed by nucleoside-diphosphate kinase: ndk.
7. New starting compound: UDP <=> dUDP. dUDP + Thioredoxin disulfide + H2O <=> Thioredoxin + UDP (R02018, EC 1.17.4.1). Catalysed by ribonucleoside-diphosphate reductase alpha chain: nrdE; ribonucleoside-diphosphate reductase beta chain: nrdF.
8. dUDP <=> dUTP. ATP + dUDP <=> ADP + dUTP (R02331, EC 2.7.4.6). Catalysed by nucleoside-diphosphate kinase: ndk.

## Pyrimidine deoxyribonucleotide biosynthesis, UDP => dTTP (module M00938, complete in this genome)
1. UDP <=> dUDP. Reaction R02018 (nrdE, nrdF), as in step 7 of module M00053.
2. dUDP <=> dUTP. Reaction R02331 (ndk), as in step 8 of module M00053.
3. dUTP => dUMP. dUTP + H2O <=> dUMP + Diphosphate (R02100, EC 3.6.1.23). Catalysed by dUTP diphosphatase: P3T75_12965.
4. dUMP => dTMP. dUMP + 5,10-Methylenetetrahydrofolate <=> Dihydrofolate + dTMP (R02101, EC 2.1.1.45). Catalysed by thymidylate synthase: P3T75_08285.
5. dTMP => dTDP. ATP + dTMP <=> ADP + dTDP (R02094, EC 2.7.4.9). Catalysed by dTMP kinase: tmk (P3T75_09410).
6. dTDP <=> dTTP. ATP + dTDP <=> ADP + dTTP (R02093, EC 2.7.4.6). Catalysed by nucleoside-diphosphate kinase: ndk.

## Guanine ribonucleotide biosynthesis, IMP => GDP,GTP (module M00050, complete in this genome)
1. IMP => Xanthosine 5'-phosphate. IMP + NAD+ + H2O <=> Xanthosine 5'-phosphate + NADH + H+ (R01130, EC 1.1.1.205). Catalysed by IMP dehydrogenase: guaB (P3T75_00305).
2. Xanthosine 5'-phosphate => GMP. ATP + Xanthosine 5'-phosphate + Ammonia <=> AMP + Diphosphate + GMP (R01230, EC 6.3.5.2). Catalysed by GMP synthase (glutamine-hydrolysing): guaA (P3T75_01180). Alternatively: ATP + Xanthosine 5'-phosphate + L-Glutamine + H2O <=> AMP + Diphosphate + GMP + L-Glutamate (R01231, EC 6.3.5.2). Catalysed by GMP synthase (glutamine-hydrolysing): guaA.
3. GMP <=> GDP. ATP + GMP <=> ADP + GDP (R00332, EC 2.7.4.8). Catalysed by guanylate kinase: gmk (P3T75_12430).
4. GDP <=> GTP. ATP + GDP <=> ADP + GTP (R00330, EC 2.7.4.6). Catalysed by nucleoside-diphosphate kinase: ndk.

## Pyrimidine ribonucleotide biosynthesis, UMP => UDP/UTP,CDP/CTP (module M00052, complete in this genome)
1. UMP <=> UDP. ATP + UMP <=> ADP + UDP (R00158, EC 2.7.4.22). Catalysed by uridylate kinase: pyrH (P3T75_07845).
2. UDP <=> UTP. ATP + UDP <=> ADP + UTP (R00156, EC 2.7.4.6). Catalysed by nucleoside-diphosphate kinase: ndk.
3. UTP => CTP. ATP + UTP + Ammonia <=> ADP + Orthophosphate + CTP (R00571, EC 6.3.4.2). Catalysed by CTP synthase: P3T75_09780. Alternatively: ATP + UTP + L-Glutamine + H2O <=> ADP + Orthophosphate + CTP + L-Glutamate (R00573, EC 6.3.4.2). Catalysed by CTP synthase: P3T75_09780.
4. CTP <=> CDP. ATP + CDP <=> ADP + CTP (R00570, EC 2.7.4.6). Catalysed by nucleoside-diphosphate kinase: ndk.

## Adenine ribonucleotide biosynthesis, IMP => ADP,ATP (module M00049, complete in this genome)
1. IMP => N6-(1,2-Dicarboxyethyl)-AMP. GTP + IMP + L-Aspartate <=> GDP + Orthophosphate + N6-(1,2-Dicarboxyethyl)-AMP (R01135, EC 6.3.4.4). Catalysed by adenylosuccinate synthase: P3T75_13220.
2. N6-(1,2-Dicarboxyethyl)-AMP => AMP. N6-(1,2-Dicarboxyethyl)-AMP <=> Fumarate + AMP (R01083, EC 4.3.2.2). Catalysed by adenylosuccinate lyase: purB (P3T75_05690).
3. AMP <=> ADP. ATP + AMP <=> 2 ADP (R00127, EC 2.7.4.3). Catalysed by adenylate kinase: P3T75_01470.
4. ADP <=> ATP. ATP + NDP <=> ADP + Nucleoside triphosphate (R00331, EC 2.7.4.6). Catalysed by nucleoside-diphosphate kinase: ndk.

## Further reactions
  Inosine <=> Hypoxanthine. Inosine + Orthophosphate <=> Hypoxanthine + alpha-D-Ribose 1-phosphate (R01863, EC 2.4.2.1). Catalysed by purine-nucleoside phosphorylase: P3T75_01255; purine-nucleoside phosphorylase: deoD (P3T75_01260).
  Guanosine <=> Guanine. Guanosine + Orthophosphate <=> Guanine + alpha-D-Ribose 1-phosphate (R02147, EC 2.4.2.1). Catalysed by purine-nucleoside phosphorylase: P3T75_01255; purine-nucleoside phosphorylase: deoD.
  Adenine <=> AMP. AMP + Diphosphate <=> Adenine + 5-Phospho-alpha-D-ribose 1-diphosphate (R00190, EC 2.4.2.7). Catalysed by adenine phosphoribosyltransferase: P3T75_06295.
  Adenine => Hypoxanthine. Adenine + H2O <=> Hypoxanthine + Ammonia (R01244, EC 3.5.4.2). Catalysed by adenine deaminase: ade (P3T75_13100).
  Hypoxanthine => IMP. IMP + Diphosphate <=> Hypoxanthine + 5-Phospho-alpha-D-ribose 1-diphosphate (R01132, EC 2.4.2.8). Catalysed by hypoxanthine phosphoribosyltransferase: hpt (P3T75_12240).
  GMP => IMP. IMP + Ammonia + NADP+ <=> GMP + NADPH + H+ (R01134, EC 1.7.1.7). Catalysed by GMP reductase: guaC (P3T75_05750).
  Deoxyguanosine <=> Guanine. Deoxyguanosine + Orthophosphate <=> Guanine + 2-Deoxy-D-ribose 1-phosphate (R01969, EC 2.4.2.1). Catalysed by purine-nucleoside phosphorylase: P3T75_01255; purine-nucleoside phosphorylase: deoD.
  Guanine => GMP. GMP + Diphosphate <=> Guanine + 5-Phospho-alpha-D-ribose 1-diphosphate (R01229, EC 2.4.2.22, 2.4.2.8). Catalysed by hypoxanthine phosphoribosyltransferase: hpt; xanthine phosphoribosyltransferase: P3T75_05670.
  dGMP <=> dGDP. ATP + dGMP <=> ADP + dGDP (R02090, EC 2.7.4.8). Catalysed by guanylate kinase: gmk.
  Uracil => UMP. UMP + Diphosphate <=> Uracil + 5-Phospho-alpha-D-ribose 1-diphosphate (R00966, EC 2.4.2.9). Catalysed by uracil phosphoribosyltransferase: upp (P3T75_11065); pyrimidine operon attenuation protein / uracil phosphoribosyltransferase: pyrR (P3T75_06775).
  Uridine => UMP. ATP + Uridine <=> ADP + UMP (R00964, EC 2.7.1.48). Catalysed by uridine kinase: udk (P3T75_02065).
  Uridine => UMP. GTP + Uridine <=> GDP + UMP (R00968, EC 2.7.1.48). Catalysed by uridine kinase: udk.
  Uridine <=> Uracil. Uridine + Orthophosphate <=> Uracil + alpha-D-Ribose 1-phosphate (R01876, EC 2.4.2.2). Catalysed by pyrimidine-nucleoside phosphorylase: P3T75_01215.
  Cytidine => CMP. ATP + Cytidine <=> ADP + CMP (R00513, EC 2.7.1.48). Catalysed by uridine kinase: udk.
  CMP <=> CDP. ATP + CMP <=> ADP + CDP (R00512, EC 2.7.4.25). Catalysed by CMP/dCMP kinase: cmk (P3T75_08125).
  Cytidine => CMP. GTP + Cytidine <=> GDP + CMP (R00517, EC 2.7.1.48). Catalysed by uridine kinase: udk.
  Cytidine => Uridine. Cytidine + H2O <=> Uridine + Ammonia (R01878, EC 3.5.4.5). Catalysed by cytidine deaminase: P3T75_01225.
  Cytidine <=> Cytosine. Cytidine + Orthophosphate <=> Cytosine + alpha-D-Ribose 1-phosphate (R02296, EC 2.4.2.2). Catalysed by pyrimidine-nucleoside phosphorylase: P3T75_01215.
  dCMP => dUMP. dCMP + H2O <=> dUMP + Ammonia (R01663, EC 3.5.4.12). Catalysed by dCMP deaminase: P3T75_07285.
  dUMP => dUDP. ATP + dUMP <=> ADP + dUDP (R02098, EC 2.7.4.9). Catalysed by dTMP kinase: tmk.
  Deoxyuridine => dUMP. ATP + Deoxyuridine <=> ADP + dUMP (R02099, EC 2.7.1.21). Catalysed by thymidine kinase: P3T75_11100.
  dCMP <=> dCDP. ATP + dCMP <=> ADP + dCDP (R01665, EC 2.7.4.25). Catalysed by CMP/dCMP kinase: cmk.
  Deoxycytidine => Deoxyuridine. Deoxycytidine + H2O <=> Deoxyuridine + Ammonia (R02485, EC 3.5.4.5). Catalysed by cytidine deaminase: P3T75_01225.
  Thymidine => dTMP. ATP + Thymidine <=> ADP + dTMP (R01567, EC 2.7.1.21). Catalysed by thymidine kinase: P3T75_11100.
  Thymidine <=> Thymine. Thymidine + Orthophosphate <=> Thymine + 2-Deoxy-D-ribose 1-phosphate (R01570, EC 2.4.2.2). Catalysed by pyrimidine-nucleoside phosphorylase: P3T75_01215.
  dTTP => dTMP. dTTP + H2O <=> dTMP + Diphosphate (R11323, EC 3.6.1.-). Catalysed by nucleoside triphosphate pyrophosphatase: P3T75_01880.
  Adenosine <=> Adenine. Adenosine + Orthophosphate <=> Adenine + alpha-D-Ribose 1-phosphate (R01561, EC 2.4.2.1). Catalysed by purine-nucleoside phosphorylase: P3T75_01255; purine-nucleoside phosphorylase: deoD.
  Xanthine => Xanthosine 5'-phosphate. Xanthosine 5'-phosphate + Diphosphate <=> Xanthine + 5-Phospho-alpha-D-ribose 1-diphosphate (R02142, EC 2.4.2.22, 2.4.2.8). Catalysed by hypoxanthine phosphoribosyltransferase: hpt; xanthine phosphoribosyltransferase: P3T75_05670.
  Xanthosine <=> Xanthine. Xanthosine + Orthophosphate <=> Xanthine + alpha-D-Ribose 1-phosphate (R02297, EC 2.4.2.1). Catalysed by purine-nucleoside phosphorylase: P3T75_01255; purine-nucleoside phosphorylase: deoD.
  ATP => dATP. ATP + Formate <=> dATP + CO2 + H2O (R11634, EC 1.1.98.6). Catalysed by ribonucleoside-triphosphate reductase (formate): nrdD (P3T75_09370).
  GTP => dGTP. GTP + Formate <=> dGTP + CO2 + H2O (R11633, EC 1.1.98.6). Catalysed by ribonucleoside-triphosphate reductase (formate): nrdD.
  UTP => UMP. UTP + H2O <=> UMP + Diphosphate (R00662, EC 3.6.1.-). Catalysed by nucleoside triphosphate pyrophosphatase: P3T75_01880.
  UTP => dUTP. UTP + Formate <=> dUTP + CO2 + H2O (R11635, EC 1.1.98.6). Catalysed by ribonucleoside-triphosphate reductase (formate): nrdD.
  CTP => CMP. CTP + H2O <=> CMP + Diphosphate (R00515, EC 3.6.1.-). Catalysed by nucleoside triphosphate pyrophosphatase: P3T75_01880.
  CTP => dCTP. CTP + Formate <=> dCTP + CO2 + H2O (R11636, EC 1.1.98.6). Catalysed by ribonucleoside-triphosphate reductase (formate): nrdD.
  dIDP <=> dITP. ATP + dIDP <=> ADP + dITP (R03530, EC 2.7.4.6). Catalysed by nucleoside-diphosphate kinase: ndk.
  Deoxyinosine <=> Hypoxanthine. Deoxyinosine + Orthophosphate <=> Hypoxanthine + 2-Deoxy-D-ribose 1-phosphate (R02748, EC 2.4.2.1). Catalysed by purine-nucleoside phosphorylase: P3T75_01255; purine-nucleoside phosphorylase: deoD.
  IDP <=> ITP. ATP + IDP <=> ADP + ITP (R00722, EC 2.7.4.6). Catalysed by nucleoside-diphosphate kinase: ndk.
  dAMP <=> dADP. ATP + dAMP <=> ADP + dADP (R01547, EC 2.7.4.3). Catalysed by adenylate kinase: P3T75_01470.
  Deoxyadenosine <=> Adenine. Deoxyadenosine + Orthophosphate <=> Adenine + 2-Deoxy-D-ribose 1-phosphate (R02557, EC 2.4.2.1). Catalysed by purine-nucleoside phosphorylase: P3T75_01255; purine-nucleoside phosphorylase: deoD.

## Modules complete in this genome
  Adenine ribonucleotide biosynthesis, IMP => ADP,ATP (M00049)
  Guanine ribonucleotide biosynthesis, IMP => GDP,GTP (M00050)
  Pyrimidine ribonucleotide biosynthesis, UMP => UDP/UTP,CDP/CTP (M00052)
  Deoxyribonucleotide biosynthesis, ADP/GDP/CDP/UDP => dATP/dGTP/dCTP/dUTP (M00053)
  Pyrimidine deoxyribonucleotide biosynthesis, UDP => dTTP (M00938)
